Propanoate metabolism in Bacillus cereus IS845 00
Subsystem of AGORA2 Bacillus cereus IS845 00, a genome-scale metabolic model of Bacillus cereus IS845 00, version 2.01. It holds 15 reactions and 39 genes.

1. 2-Hydroxybutyrate:NAD+ Oxidoreductase (2HBO), EC 1.1.1.27
   2-Hydroxybutyrate + NAD+ <=> 2-Oxobutanoate + H+ + NADH  (cytosol)
   Genes: IGS_RS04705 or IGS_RS05370 or WP_000715326.1 or IGS_RS26335 or WP_000715337.1 or WP_000820657.1
   Rhea 36374; KEGG R01000; MetaNetX MNXR94796

2. 2-Oxobutanoate formate lyase (OBTFL), EC 2.3.1.54
   2-Oxobutanoate + CoA => Formate + Propanoyl-CoA  (cytosol)
   Genes: IGS_RS10420
   MetaNetX MNXR3938

3. 2-Methylcitrate Synthase (MCITS), EC 2.3.3.5
   H2O + Oxaloacetate + Propanoyl-CoA => 2-methylcitrate(3-) + CoA + H+  (cytosol)
   Genes: IGS_RS20510 or IGS_RS22735
   Rhea 23783; KEGG R00931; MetaNetX MNXR101417

4. 2-methylcitrate dehydratase (MCITD), EC 4.2.1.79
   2-methylcitrate(3-) => (Z)-but-2-ene-1,2,3-tricarboxylate + H2O  (cytosol)
   Genes: WP_000598128.1 or IGS_RS20505
   MetaNetX MNXR33677

5. 2-Methylisocitrate Dehydratase (MICITDr), EC 4.2.1.99
   (Z)-but-2-ene-1,2,3-tricarboxylate + H2O <=> (2S,3R)-3-hydroxybutane-1,2,3-tricarboxylate  (cytosol)
   Genes: IGS_RS14765
   MetaNetX MNXR3548

6. methylisocitrate lyase (MCITL2), EC 4.1.3.30
   (2S,3R)-3-hydroxybutane-1,2,3-tricarboxylate <=> Pyruvate + Succinate  (cytosol)
   Genes: WP_000312630.1 or IGS_RS20500
   MetaNetX MNXR3442

7. Malonyl CoA pyruvate carboxytransferase (MALCOAPYRCT)
   Malonyl-CoA + Pyruvate <=> Acetyl-CoA + Oxaloacetate  (cytosol)
   Genes: IGS_RS13295 or WP_000018849.1
   MetaNetX MNXR14578

8. S 2 Methyl 3 oxopropanoyl CoA pyruvate carboxyltransferase (PYRCT)
   (S)-methylmalonyl-CoA(5-) + Pyruvate <=> Oxaloacetate + Propanoyl-CoA  (cytosol)
   Genes: IGS_RS13295 or WP_000018849.1
   MetaNetX MNXR84576

9. Propanoyl-CoA:acetyl-CoA C-acyltransferase (PPCOACAT)
   choloyl-CoA(4-) + Propanoyl-CoA <=> 3alpha,7alpha,12alpha-trihydroxy-24-oxo-5beta-cholestan-26-oyl-CoA(4-) + CoA  (cytosol)
   Genes: WP_001084170.1

10. Phosphate acetyltransferase (PTA2), EC 2.3.1.8
   phosphate + Propanoyl-CoA => CoA + Propanoyl phosphate  (cytosol)
   Genes: IGS_RS07365 or WP_000067214.1
   MetaNetX MNXR4501

11. Propionate kinase (PPAKr), EC 2.7.2.1
   ADP + Propanoyl phosphate <=> ATP + Propionate  (cytosol)
   Genes: IGS_RS03510 or WP_000034576.1
   MetaNetX MNXR4375

12. Acetate Coenzyme A Ligase (ADP-Forming) (ACCOAL), EC 6.2.1.13
   ATP + CoA + Propionate => ADP + phosphate + Propanoyl-CoA  (cytosol)
   Genes: IGS_RS03635 and unknown gene
   MetaNetX MNXR95221

13. Acetoacetyl Coenzyme A:Acetate Coa-Transferase (AACOAT), EC 6.2.1.16
   Acetoacetate + ATP + CoA => Acetoacetyl-CoA + AMP + Diphosphate  (cytosol)
   Genes: (IGS_RS12485 or WP_000414713.1 or WP_000281994.1 or IGS_RS22555 or IGS_RS15685 or WP_001055180.1 or WP_000980169.1 or IGS_RS28415 or IGS_RS02940 or IGS_RS14680) and IGS_RS19735
   Rhea 16120; KEGG R01357; MetaNetX MNXR95136

14. ATP:branched-chain-fatty-acid 1-phosphotransferase (BFAPT)
   ATP + H+ + Isobutyrate, 2-Methylpropanoate <=> 2-Methylpropanoyl phosphate + ADP  (cytosol)
   Genes: WP_000448044.1 or WP_000692474.1

15. 3-Oxopropanoate:NADP+ oxidoreductase (decarboxylating, CoA-acetylating) (MMSAD5)
   CoA + 3-oxopropanoate + NADP+ <=> H+ + Malonyl-CoA + NADPH  (cytosol)
   Genes: IGS_RS20115 or WP_001290627.1 or IGS_RS13745 or WP_000414848.1
   MetaNetX MNXR8994

Genes: IGS_RS04705, IGS_RS05370, WP_000715326.1, IGS_RS26335, WP_000715337.1, WP_000820657.1, IGS_RS12485, WP_000414713.1, WP_000281994.1, IGS_RS22555, IGS_RS15685, WP_001055180.1, WP_000980169.1, IGS_RS28415, IGS_RS02940, IGS_RS14680, IGS_RS19735, IGS_RS03635, WP_000448044.1, WP_000692474.1, IGS_RS13295, WP_000018849.1, WP_000598128.1, IGS_RS20505, WP_000312630.1, IGS_RS20500, IGS_RS20510, IGS_RS22735, IGS_RS14765, IGS_RS20115, WP_001290627.1, IGS_RS13745, WP_000414848.1, IGS_RS10420, IGS_RS03510, WP_000034576.1, WP_001084170.1, IGS_RS07365, WP_000067214.1